KBase model GCF_000015245.1: Thiamine metabolism
Organism: Shewanella amazonensis SB2B
5 reactions and 3 genes.
The model file names no subsystems; reactions are grouped by the subsystem or pathway that their identifiers have in BiGG, VMH, KEGG or MetaCyc, so a group may be only a fragment of its pathway.

- ATP + Toxopyrimidine ⇌ ADP + H+ + 4-Amino-5-phosphomethyl-2-methylpyrimidine in the cytosol. ATP:4-amino-5-hydroxymethyl-2-methylpyrimidine 5-phosphotransferase (EC 2.7.1.49), encoded by SAMA_RS09735.
- ATP + H+ + 4-Amino-5-phosphomethyl-2-methylpyrimidine ⇌ ADP + 4-Amino-2-methyl-5-diphosphomethylpyrimidine in the cytosol. ATP:4-amino-2-methyl-5-phosphomethylpyrimidine phosphotransferase (EC 2.7.4.7), encoded by SAMA_RS09735.
- 4-Methyl-5--2-phosphoethyl-thiazole + 4-Amino-2-methyl-5-diphosphomethylpyrimidine ⇌ PPi + Thiamine phosphate in the cytosol. 2-methyl-4-amino-5-hydroxymethylpyrimidine-diphosphate:4-methyl-5-(2-phosphoethyl)-thiazole 2-methyl-4-aminopyridine-5-methenyltransferase (EC 2.5.1.3), encoded by SAMA_RS09735.
- ATP + H+ + Thiamine phosphate ⇌ ADP + TPP in the cytosol. ATP:thiamin-phosphate phosphotransferase (EC 2.7.4.16), encoded by SAMA_RS05325.
- Pyruvate + H+ + Glyceraldehyde3-phosphate → CO2 + 1-deoxy-D-xylulose5-phosphate in the cytosol. 1-Deoxy-D-xylulose-5-phosphate pyruvate-lyase (carboxylating) (EC 2.2.1.7), encoded by SAMA_RS12725.

Genes: SAMA_RS09735, SAMA_RS12725, SAMA_RS05325